Pentose phosphate pathway in Secundilactobacillus collinoides
Subsystem of Lactobacillus collinoides strain 237 (Tjmoutinho/Lactobacillus), a genome-scale metabolic model of Secundilactobacillus collinoides. It holds 17 reactions and 22 genes.
The model file names no subsystems; reactions are grouped by the subsystem or pathway that their identifiers have in BiGG, VMH, KEGG or MetaCyc, so a group may be only a fragment of its pathway.

- ATP + D-Ribose <=> ADP + H+ + ribose-5-phosphate in the cytosol. ATP:D-ribose 5-phosphotransferase (EC 2.7.1.15), encoded by 33960_._6_._peg_._1362 or 33960_._6_._peg_._678.
- ATP + ribose-5-phosphate <=> AMP + H+ + PRPP in the cytosol. ATP:D-ribose-5-phosphate diphosphotransferase (EC 2.7.6.1), encoded by 33960_._6_._peg_._1162 or 33960_._6_._peg_._1676.
- Glyceraldehyde3-phosphate + Sedoheptulose7-phosphate <=> ribose-5-phosphate + D-Xylulose5-phosphate in the cytosol. Sedoheptulose-7-phosphate:D-glyceraldehyde-3-phosphate glycolaldehyde transferase (EC 2.2.1.1), encoded by 33960_._6_._peg_._958.
- Ribose 1-phosphate <=> ribose-5-phosphate in the cytosol. D-Ribose 1,5-phosphomutase (EC 5.4.2.2, 5.4.2.7), encoded by 33960_._6_._peg_._1590 or 33960_._6_._peg_._2837.
- D-Ribulose5-phosphate <=> D-Xylulose5-phosphate in the cytosol. D-Ribulose-5-phosphate 3-epimerase (EC 5.1.3.1), encoded by 33960_._6_._peg_._2198 or 33960_._6_._peg_._1826.
- Phosphate + D-Xylulose5-phosphate => H2O + Glyceraldehyde3-phosphate + Acetylphosphate in the cytosol. D-Xylulose 5-phosphate D-glyceraldehyde-3-phosphate-lyase (adding phosphate; acetyl-phosphate-forming) (EC 4.1.2.22, 4.1.2.9), encoded by 33960_._6_._peg_._684.
- 2-Keto-3-deoxy-6-phosphogluconate <=> Pyruvate + Glyceraldehyde3-phosphate in the cytosol. 2-dehydro-3-deoxy-D-gluconate-6-phosphate D-glyceraldehyde-3-phosphate-lyase (EC 4.1.2.-, 4.1.2.14), encoded by 33960_._6_._peg_._2653 and 33960_._6_._peg_._2653.
- Glyceraldehyde3-phosphate + Sedoheptulose7-phosphate <=> D-fructose-6-phosphate + D-Erythrose4-phosphate in the cytosol. sedoheptulose-7-phosphate:D-glyceraldehyde-3-phosphate glyceronetransferase (EC 2.2.1.2), encoded by 33960_._6_._peg_._1337 or 33960_._6_._peg_._85 or 33960_._6_._peg_._957.
- deoxyribose-5-phosphate <=> Acetaldehyde + Glyceraldehyde3-phosphate in the cytosol. 2-deoxy-D-ribose-5-phosphate acetaldehyde-lyase (D-glyceraldehyde-3-phosphate-forming) (EC 4.1.2.4), encoded by 33960_._6_._peg_._1591.
- ATP + 2-keto-3-deoxygluconate <=> ADP + H+ + 2-Keto-3-deoxy-6-phosphogluconate in the cytosol. ATP:2-dehydro-3-deoxy-D-gluconate 6-phosphotransferase (EC 2.7.1.178, 2.7.1.45), encoded by 33960_._6_._peg_._3204.
- ATP + Glycerate <=> ADP + H+ + 2-Phospho-D-glycerate in the cytosol. ATP:(R)-glycerate 2-phosphotransferase (EC 2.7.1.-, 2.7.1.165, 2.7.1.31), encoded by 33960_._6_._peg_._1567.
- deoxyribose-1-phosphate <=> deoxyribose-5-phosphate in the cytosol. 2-Deoxy-D-ribose 1-phosphate 1,5-phosphomutase (EC 5.4.2.7), encoded by 33960_._6_._peg_._1590.
- ADP + H+ + deoxyribose-5-phosphate <=> ATP + Thyminose in the cytosol. Deoxyribokinase (EC 2.7.1.15), encoded by 33960_._6_._peg_._1362 or 33960_._6_._peg_._678.
- ATP + GLCN <=> ADP + H+ + 6-Phospho-D-gluconate in the cytosol. ATP:D-Gluconate 6-phosphotransferase (EC 2.7.1.12), encoded by 33960_._6_._peg_._1886 or 33960_._6_._peg_._1886.
- NADP + 6-Phospho-D-gluconate => NADPH + CO2 + D-Ribulose5-phosphate in the cytosol. 6-Phospho-D-gluconate:NADP+ 2-oxidoreductase (decarboxylating) (EC 1.1.1.351, 1.1.1.44), encoded by 33960_._6_._peg_._1558 or 33960_._6_._peg_._22.
- NADP + beta-D-Glucose 6-phosphate <=> NADPH + H+ + 6-phospho-D-glucono-1-5-lactone in the cytosol. beta-D-Glucose-6-phosphate:NADP+ 1-oxoreductase (EC 1.1.1.49), encoded by 33960_._6_._peg_._28.
- H2O + 6-phospho-D-glucono-1-5-lactone => H+ + 6-Phospho-D-gluconate in the cytosol. 6-Phospho-D-glucono-1,5-lactone lactonohydrolase (EC 3.1.1.31), encoded by 33960_._6_._peg_._3526.